Glycerolipid metabolism in an organism or community that the file does not name
Subsystem of P2_C4 (Mvgnu/glyclact), a genome-scale metabolic model of an organism or community that the file does not name. It holds 3 reactions and 7 genes.
The model file names no subsystems; reactions are grouped by the subsystem or pathway that their identifiers have in BiGG, VMH, KEGG or MetaCyc, so a group may be only a fragment of its pathway.

reaction | equation | compartment | EC | gene rule | PMID
ALCD19y: Alcohol dehydrogenase  glycerol  NADP | D-Glyceraldehyde + H+ + NADPH <=> Glycerol + NADP+ | cytosol | 1.1.1.2, 1.1.1.21, 1.1.1.372, 1.1.1.72 | FAMNLECB_01111 or FAMNLECB_03205 or FAMNLECB_03790 | -
DHAK: Dihydroxyacetone kinase | ATP + Dihydroxyacetone => ADP + Dihydroxyacetone phosphate + H+ | cytosol | 2.7.1.29 | FAMNLECB_02012 or FAMNLECB_03985 | -
GLYALDDr: D-Glyceraldehyde dehydrogenase | D-Glyceraldehyde + H2O + NAD+ => (R)-Glycerate + 2 H+ + NADH | cytosol | 1.2.1.3 | FAMNLECB_01701 or FAMNLECB_02181 | -